Arginine and proline metabolism in Mycoplasma gallisepticum (strain F)
Subsystem of Path2Models BMID000000142114, a genome-scale metabolic model of Mycoplasma gallisepticum (strain F). It holds 2 reactions and 1 gene.
The model assigns no subsystems; reactions are grouped by the KEGG pathway of their KEGG reaction, so a group may be only a fragment of its pathway. Arrows are two-way because the pipeline did not curate directions.

1. L-Arginine iminohydrolase, EC 3.5.3.15, 3.5.3.6
   H2O + L-argininium(1+) ⇌ NH4(+) + L-citrulline zwitterion  (intracellular)
   Genes: MGF_2849

2. L-Arginine,NADPH:oxygen oxidoreductase (nitric-oxide-forming), EC 1.14.13.165, 1.14.13.39
   4 H2O + 2 L-citrulline zwitterion + 2 nitric oxide + 3 NADP(+) ⇌ H(+) + 4 dioxygen + 3 NADPH + 2 L-argininium(1+)  (intracellular)
   Genes: MGF_2849